SRR9220419.asm1 (Gibbons-Lab/2021_microbiome_course_data): Amino Acid Metabolism
Organism: an organism or community that the file does not name
53 reactions and 24 genes.
The model file names no subsystems; reactions are grouped by the subsystem or pathway that their identifiers have in BiGG, VMH, KEGG or MetaCyc, so a group may be only a fragment of its pathway.

1. 2 methylbutanal dehydrogenase acid forming
   2 methylbutyraldehyde + H2O + NAD+ <-> 2 methyl butanoic acid + 2 H+ + NADH  (cytosol)

2. Acetolactate synthase, EC 2.2.1.6
   (S)-2-Acetolactate + Thiamine diphosphate <-> Hydroxy ethyl Thiamin diphosphate + Pyruvate  (cytosol)

3. O3-Acetyl-L-serine acetate-lyase (adding hydrogen sulfide)
   O-Acetyl-L-serine + Reduced thioredoxin + Thiosulfate -> Acetate + L-Cysteine + Sulfite + Oxidized thioredoxin + H+  (cytosol)
   Genes: k141_0_22

4. Aspartate transaminase
   2-Oxoglutarate + L-Cysteine -> L-Glutamate + Mercaptopyruvate  (cytosol)
   Genes: k141_47_1

5. Aminopeptidase
   Ala L glu L + H2O <-> L-Alanine + L-Glutamate  (cytosol)
   Genes: k141_38_78

6. Aminopeptidase
   Ala-Gln + H2O <-> L-Alanine + L-Glutamine  (cytosol)
   Genes: k141_38_78

7. Aminopeptidase
   Ala L asp L + H2O <-> L-Alanine + L-Aspartate  (cytosol)
   Genes: k141_38_78

8. Aminopeptidase
   H2O + H+ + Met L ala L C8H16N2O3S <-> L-Alanine + L-Methionine  (cytosol)
   Genes: k141_38_78

9. Aminopeptidase
   Ala-L-Thr-L + H2O <-> L-Alanine + L-Threonine  (cytosol)
   Genes: k141_38_78

10. Aminopeptidase
   L-alanylglycine + H2O <-> L-Alanine + Glycine  (cytosol)
   Genes: k141_38_78

11. Aminopeptidase
   Ala-Leu + H2O <-> L-Alanine + L-Leucine  (cytosol)
   Genes: k141_38_78

12. Aminopeptidase
   Ala-His + H2O <-> L-Alanine + L-Histidine  (cytosol)
   Genes: k141_38_78

13. Gly-Leu aminopeptidase
   Gly-Leu + H2O <-> Glycine + L-Leucine + H+  (cytosol)
   Genes: k141_38_78

14. Aminopeptidase
   Gly asn L + H2O <-> L-Asparagine + Glycine  (cytosol)
   Genes: k141_38_78

15. Aminopeptidase
   Gly asp L + H2O <-> L-Aspartate + Glycine  (cytosol)
   Genes: k141_38_78

16. Argininosuccinate synthase, reversible
   L-Aspartate + ATP + L-Citrulline -> AMP + N(omega)-(L-Arginino)succinate + Diphosphate + H+  (cytosol)
   Genes: k141_44_27

17. L-Aspartate 2-oxoglutarate aminotransferase
   L-Arogenate + Oxaloacetate <-> L-Aspartate + Prephenate + H+  (cytosol)
   Genes: k141_38_44

18. Aminopeptidase
   Gly-Gln + H2O <-> L-Glutamine + Glycine  (cytosol)
   Genes: k141_38_78

19. Carbamoyl-phosphate synthase (glutamine-hydrolysing)
   2 ATP + L-Glutamine + H2O + Bicarbonate -> 2 ADP + Carbamoyl phosphate + L-Glutamate + 2 H+ + Phosphate  (cytosol)
   Genes: k141_57_50 and k141_57_51

20. Ornithine carbamoyltransferase
   Carbamoyl phosphate + Ornithine <-> L-Citrulline + H+ + Phosphate  (cytosol)
   Genes: k141_63_2

21. Aminopeptidase
   Gly glu L + H2O <-> L-Glutamate + Glycine  (cytosol)
   Genes: k141_38_78

22. Ornithine transacetylase, EC 2.3.1.35
   N2-Acetyl-L-ornithine + L-Glutamate <-> N-Acetyl-L-glutamate + Ornithine  (cytosol)
   Genes: k141_35_147
   Rhea 15349, 15350; KEGG R02282; MetaNetX MNXR102221

23. Acetylglutamate kinase
   N-Acetyl-L-glutamate + ATP -> N-Acetyl-L-glutamyl 5-phosphate + ADP  (cytosol)
   Genes: k141_35_148

24. Aminopeptidase
   Gly-Met + H2O <-> Glycine + L-Methionine  (cytosol)
   Genes: k141_38_78

25. Gly-Cys aminopeptidase
   Gly-Cys + H2O <-> L-Cysteine + Glycine + H+  (cytosol)
   Genes: k141_38_78

26. Gly-Phe aminopeptidase
   Gly-Phe + H2O <-> Glycine + L-Phenylalanine + H+  (cytosol)
   Genes: k141_38_78

27. Gly-Try aminopeptidase
   Gly-Tyr + H2O <-> Glycine + L-Tyrosine + H+  (cytosol)
   Genes: k141_38_78

28. Pyridoxal-5-phosphate synthase
   Glyceraldehyde 3-phosphate + L-Glutamine + Alpha-D-Ribose 5-phosphate -> L-Glutamate + 3 H2O + H+ + Phosphate + Pyridoxal 5'-phosphate  (cytosol)
   Genes: k141_17_10 or (k141_17_10 and k141_17_11)
   MetaNetX MNXR103011

29. Pyridoxal-5-phosphate synthase
   Glyceraldehyde 3-phosphate + L-Glutamine + D-Ribulose 5-phosphate -> L-Glutamate + 3 H2O + H+ + Phosphate + Pyridoxal 5'-phosphate  (cytosol)
   Genes: k141_17_10 and k141_17_11

30. Phospho-threonine phosphatase
   H2O + L-Threonine O-3-phosphate <-> Phosphate + L-Threonine  (cytosol)
   Genes: k141_39_49

31. Aminopeptidase
   Gly pro L C7H12N2O3 + H2O -> Glycine + H+ + L-Proline  (cytosol)
   Genes: k141_38_78

32. Aminopeptidase
   H2O + Proline-histidine-glutamine tripeptide -> L-Glutamate + L-Histidine + L-Proline  (cytosol)
   Genes: k141_38_78

33. Aminopeptidase
   H2O + Lysine-glutamine-glycine tripeptide -> L-Glutamate + Glycine + L-Lysine  (cytosol)
   Genes: k141_38_78

34. Aminopeptidase
   Glycine-glycine-glutamine tripeptide + H2O -> L-Glutamine + 2 Glycine  (cytosol)
   Genes: k141_38_78

35. Aminopeptidase
   H2O + Serine-glutamine-glycine tripeptide -> L-Glutamate + Glycine + L-Serine  (cytosol)
   Genes: k141_38_78

36. Aspartate-semialdehyde dehydrogenase
   4-Phospho-L-aspartate + NADPH + H+ <-> L-Aspartate 4-semialdehyde + NADP+ + Phosphate  (cytosol)
   Genes: k141_35_82

37. Cystathionine gamma-lyase
   O-Acetyl-L-serine + L-Homocysteine -> Acetate + L-Cystathionine + H+  (cytosol)
   Genes: k141_31_19

38. 3-deoxy-D-arabino-heptulosonate 7-phosphate synthetase
   D-Erythrose 4-phosphate + H2O + Phosphoenolpyruvate -> 2-Dehydro-3-deoxy-D-arabino-heptonate 7-phosphate + Phosphate  (cytosol)
   Genes: k141_61_60

39. 3-dehydroquinate synthase
   2-Dehydro-3-deoxy-D-arabino-heptonate 7-phosphate -> 3-Dehydroquinate + Phosphate  (cytosol)
   Genes: k141_61_58

40. Homoserine kinase
   ATP + L-Homoserine -> ADP + O-Phospho-L-homoserine + H+  (cytosol)
   Genes: k141_35_79

41. L-Histidinol NAD oxidoreductase
   L-Histidinol + NAD+ -> H+ + L-Histidinal + NADH  (cytosol)
   Genes: k141_20_4

42. L-Histidinal NAD oxidoreductase
   H2O + L-Histidinal + NAD+ -> 2 H+ + L-Histidine + NADH  (cytosol)
   Genes: k141_20_4

43. Phosphoribosyl-ATP pyrophosphatase
   H2O + 1-(5-Phosphoribosyl)-ATP -> Diphosphate + 1-(5-Phosphoribosyl)-AMP + H+  (cytosol)
   Genes: k141_20_10

44. 3-phosphoshikimate 1-carboxyvinyltransferase
   Phosphoenolpyruvate + Shikimate 5-phosphate <-> 5-O-(1-Carboxyvinyl)-3-phosphoshikimate + Phosphate  (cytosol)
   Genes: k141_61_57

45. Chorismate synthase
   5-O-(1-Carboxyvinyl)-3-phosphoshikimate -> Chorismate + Phosphate  (cytosol)
   Genes: k141_61_56

46. 2 oxobutanoyl coa phosphotransacetylation
   2-Methylbutanoyl-CoA + Phosphate -> 2 methylbutanoyl p + CoA  (cytosol)
   Genes: k141_55_9

47. 2 methylbutanoyl p acyl kinase
   2 methylbutanoyl p + ADP -> 2 methyl butanoic acid + ATP  (cytosol)
   Genes: k141_55_10

48. Isovaleryl coa phosphotransacetylation
   Isovaleryl-CoA + Phosphate -> CoA + Isovaleryl phosphate  (cytosol)
   Genes: k141_55_9

49. Isovaleryl p acyl kinase
   ADP + Isovaleryl phosphate -> 3 methylbutanoic acid + ATP  (cytosol)
   Genes: k141_55_10

50. Isobutyryl phosphotransacetylase
   Isobutyryl-CoA + Phosphate -> CoA + Isobutyryl phosphate  (cytosol)
   Genes: k141_55_9

51. Isobutyryl p acyl kinase
   ADP + Isobutyryl phosphate -> 2 methylpropanoic acid + ATP  (cytosol)
   Genes: k141_55_10

52. 2 methylpropanoic acid transport H symport
   2 methylpropanoic acid [cytosol] + H+ [cytosol] <-> 2 methylpropanoic acid [extracellular space] + H+ [extracellular space]

53. Phenylpyruvate oxidation chemical
   O2 + Phenylpyruvate -> Benzaldehyde + H+ + Oxalate  (cytosol)

Genes: k141_35_148, k141_55_10, k141_0_22, k141_38_78, k141_44_27, k141_35_82, k141_47_1, k141_57_50, k141_57_51, k141_61_56, k141_31_19, k141_61_60, k141_61_58, k141_35_79, k141_38_44, k141_20_4, k141_63_2, k141_35_147, k141_17_10, k141_17_11, k141_20_10, k141_61_57, k141_55_9, k141_39_49